PWY-8017-2 in an organism or community that the file does not name
Subsystem of filtered-Reactions.tbl (DriesClose/Validation-PaRMMoSaHN), a genome-scale metabolic model of an organism or community that the file does not name. It holds 5 reactions and 8 genes.

1. L-Tryptophan:2-oxoglutarate aminotransferase, EC 2.6.1.1, 2.6.1.57, 2.6.1.27
   2-Oxoglutarate + L-Tryptophan ⇌ L-Glutamate + Indolepyruvate  (cytosol)
   Genes: NOEMGP_12130 or NOEMGP_17970 or NOEMGP_22015

2. 5-Hydroxy-L-tryptophan:2-oxoglutarate aminotransferase, EC 2.6.1.1, 2.6.1.57, 2.6.1.27
   2-Oxoglutarate + 5-Hydroxy-L-tryptophan ⇌ L-Glutamate + 5-Hydroxyindolepyruvate  (cytosol)
   Genes: NOEMGP_12130 or NOEMGP_17970 or NOEMGP_22015

3. 3-(aryl)acrylate reductase, EC 1.3.8.15
   (E)-Cinnamate + ETF-Reduced → H+ + ETF-Oxidized + Phenylpropanoate  (cytosol)
   Genes: NOEMGP_08315 or NOEMGP_09935 or NOEMGP_10630 or NOEMGP_10690 or NOEMGP_13935

4. 3-(aryl)acrylate reductase, EC 1.3.8.15
   ETF-Reduced + (2E)-3-(1H-indol-3-yl)prop-2-enoate → H+ + ETF-Oxidized + 3-(1H-indol-3-yl)propanoate  (cytosol)
   Genes: NOEMGP_08315 or NOEMGP_09935 or NOEMGP_10630 or NOEMGP_10690 or NOEMGP_13935

5. 3-(aryl)acrylate reductase, EC 1.3.8.15
   4-Coumarate + ETF-Reduced → H+ + ETF-Oxidized + Phloretate  (cytosol)
   Genes: NOEMGP_08315 or NOEMGP_09935 or NOEMGP_10630 or NOEMGP_10690 or NOEMGP_13935